Tryptophan metabolism in Helicobacter pylori NQ4216
Subsystem of AGORA2 Helicobacter pylori NQ4216, a genome-scale metabolic model of Helicobacter pylori NQ4216, version 2.01. It holds 11 reactions and 18 genes.
Reactions are grouped by the subsystem they have in other AGORA2 strains.

- 2 Acetyl-CoA ⇌ Acetoacetyl-CoA + Coenzyme A in the cytoplasm. Acetyl Coenzyme A C-Acetyltransferase (EC 2.3.1.9), encoded by AYS48_RS04975 or AYS48_RS04975 or WP_001006915.1.
- 2-aminomuconate(2-) + Water + proton + Nicotinamide adenine dinucleotide phosphate - reduced → 2-oxoadipate(2-) + Nicotinamide adenine dinucleotide phosphate + Ammonium in the cytoplasm. 2-Aminomuconate Reductase (EC 1.5.1.-), encoded by WP_001169382.1.
- chorismate + L-glutamine → anthranilate + L-glutamate + proton + Pyruvate in the cytoplasm. anthranilate synthase (EC 4.1.3.27), encoded by 992023.3.1513_2.peg or 992023.3.1514_1.peg.
- anthranilate + 5-Phospho-alpha-D-ribose 1-diphosphate → Diphosphate + N-(5-Phospho-D-ribosyl)anthranilate in the cytoplasm. anthranilate phosphoribosyltransferase (EC 2.4.2.18), encoded by 992023.3.1512_5.peg.
- N-(5-Phospho-D-ribosyl)anthranilate ⇌ 1-(2-Carboxyphenylamino)-1-deoxy-D-ribulose 5-phosphate in the cytoplasm. phosphoribosylanthranilate isomerase (EC 5.3.1.24), encoded by 992023.3.1511_9_6.peg.
- 1-(2-Carboxyphenylamino)-1-deoxy-D-ribulose 5-phosphate + proton → C-(3-Indolyl)-glycerol 3-phosphate + Carbon dioxide + Water in the cytoplasm. indole-3-glycerol-phosphate synthase (EC 4.1.1.48), encoded by 992023.3.1511_9_6.peg.
- C-(3-Indolyl)-glycerol 3-phosphate + L-serine → Glyceraldehyde 3-phosphate + Water + L-tryptophan in the cytoplasm. tryptophan synthase (indoleglycerol phosphate) (EC 4.2.1.20), encoded by 992023.3.1509_10.peg or 992023.3.1510_11.peg.
- C-(3-Indolyl)-glycerol 3-phosphate ⇌ Glyceraldehyde 3-phosphate + Indole in the cytoplasm. (1S,2R)-1-C-(indol-3-yl)glycerol 3-phosphate (EC 4.2.1.20), encoded by (AYS48_RS07270 and AYS48_RS07265) or AYS48_RS01720.
- Indole + L-serine → Water + L-tryptophan in the cytoplasm. tryptophan synthase (indole) (EC 4.2.1.122, 4.2.1.20), encoded by (AYS48_RS07265 and AYS48_RS07270) or AYS48_RS01720.
- chorismate + Ammonium → anthranilate + Water + proton + Pyruvate in the cytoplasm. anthranilate synthase 2 (EC 4.1.3.27), encoded by AYS48_RS07290 and AYS48_RS07285.
- 2 3-hydroxyanthranilate + 4 O2 → Cinnavalininate + 2 Hydrogen peroxide + 4 proton + 2 superoxide in the cytoplasm. Catalase (EC 1.11.1.6), encoded by WP_000247315.1 or AYS48_RS05835 or WP_000719515.1 or AYS48_RS03620.

Genes: AYS48_RS04975, WP_001006915.1, WP_001169382.1, 992023.3.1512_5.peg, 992023.3.1513_2.peg, 992023.3.1514_1.peg, AYS48_RS07290, AYS48_RS07285, WP_000247315.1, AYS48_RS05835, WP_000719515.1, AYS48_RS03620, 992023.3.1511_9_6.peg, 992023.3.1509_10.peg, 992023.3.1510_11.peg, AYS48_RS07265, AYS48_RS07270, AYS48_RS01720